One subsystem of SRR9206397.asm1 (Gibbons-Lab/2021_microbiome_course_data), a genome-scale metabolic model of an organism or community that the file does not name: 17 reactions and 25 genes.
The model file names no subsystems; reactions are grouped by the subsystem or pathway that their identifiers have in BiGG, VMH, KEGG or MetaCyc, so a group may be only a fragment of its pathway.

1. 3-sulfino-alanine transaminase (irreversible), EC 2.6.1.1
   3-Sulfino-L-alanine + 2-Oxoglutarate + H+ <=> 3-Sulfinopyruvate + L-Glutamate  (cytosol)
   Genes: k141_117_69 or k141_136_49

2. Alanyl aminopeptidase (cys-gly), EC 3.4.11.1, 3.4.11.2, 3.4.11.23, 3.4.13.-, 3.4.13.18
   Cys Gly + H2O => L-Cysteine + Glycine  (cytosol)
   Genes: k141_133_236 or k141_136_84 or k141_32_23 or (k141_25_141 and k141_52_43)

3. Cysteine Desulfhydrase, EC 4.4.1.1, 4.4.1.28, 4.4.1.8
   L-Cysteine + H2O => Hydrogen sulfide + Ammonium + Pyruvate  (cytosol)
   Genes: k141_117_42 or k141_127_4 or k141_136_65

4. Cysteine synthase, EC 2.5.1.47, 2.5.1.65
   O-Acetyl-L-serine + Hydrogen sulfide => Acetate + L-Cysteine + H+  (cytosol)
   Genes: k141_117_42 or k141_28_11 or k141_34_27

5. Cysteine desulfurase
   L-Cysteine <=> L-Alanine + Sulfur  (cytosol)
   Genes: k141_33_64

6. Cysteine transaminase, EC 2.6.1.1, 2.6.1.3
   2-Oxoglutarate + L-Cysteine => L-Glutamate + Mercaptopyruvate  (cytosol)
   Genes: k141_117_69 or k141_136_49 or k141_49_65

7. Cysteine synthase, EC 2.5.1.47, 2.5.1.65
   O-Acetyl-L-serine + Hydrogen sulfide => Acetate + L-Cysteine + H+  (cytosol)
   Genes: k141_34_27

8. ASPA2
   3-Sulfino-L-alanine + 2-Oxoglutarate + H+ => 3-Sulfinopyruvate + L-Glutamate  (cytosol)
   Genes: k141_117_69

9. Sulfate adenyltransferase, EC 2.7.7.4
   ATP + GTP + H2O + Sulfate => Adenosine 5'-phosphosulfate + GDP + Phosphate + Diphosphate  (cytosol)
   Genes: k141_108_48 and k141_108_49

10. Adenylyl-sulfate kinase, EC 2.7.1.25
   Adenosine 5'-phosphosulfate + ATP => ADP + H+ + 3'-Phosphoadenylyl sulfate  (cytosol)
   Genes: k141_108_48 or k141_108_50 or (k141_108_48 and k141_108_49)

11. Phosphoadenylyl-sulfate reductase (thioredoxin), EC 1.8.4.8
   3'-Phosphoadenylyl sulfate + Reduced thioredoxin => 2 H+ + Adenosine 3',5'-bisphosphate + Sulfite + Oxidized thioredoxin  (cytosol)
   Genes: k141_30_11 or k141_78_68 or k141_84_7 or k141_86_6

12. 3',5'-bisphosphate nucleotidase, EC 3.1.3.7, 3.1.3.97
   H2O + Adenosine 3',5'-bisphosphate => AMP + Phosphate  (cytosol)
   Genes: k141_108_52

13. Sulfite reductase (NADPH2), EC 1.8.1.2
   5 H+ + 3 Nicotinamide adenine dinucleotide phosphate - reduced + Sulfite => 3 H2O + Hydrogen sulfide + 3 Nicotinamide adenine dinucleotide phosphate  (cytosol)
   Genes: k141_80_12

14. Serine O-acetyltransferase, EC 2.3.1.30
   Acetyl-CoA + L-Serine <=> O-Acetyl-L-serine + Coenzyme A  (cytosol)
   Genes: k141_39_41

15. Cysteine synthase  Thiosulfate, EC 2.5.1.47, 2.5.1.49, 4.2.99.8
   O-Acetyl-L-serine + Reduced thioredoxin + Thiosulfate => Acetate + L-Cysteine + H+ + Sulfite + Oxidized thioredoxin  (cytosol)
   Genes: k141_117_42 or k141_34_27

16. O-acetyl-L-serine sulfhydrylase, EC 2.5.1.47
   O-Acetyl-L-serine + Thiosulfate => Acetate + S-Sulfo-L-cysteine  (cytosol)
   Genes: k141_34_27 or k141_83_7

17. S-sulfo-L-cysteine sulfite lyase
   2 Reduced glutathione + S-Sulfo-L-cysteine => L-Cysteine + Oxidized glutathione + H+ + Sulfite  (cytosol)

Subsystem: Cysteine Metabolism